A KEGG organism pathway
Organism: Variovorax sp. 38R (Prokaryotes > Bacteria > Betaproteobacteria > Variovorax)
Projected from a reference pathway through KEGG orthologs, so not all of it need apply to this organism.
Only part of this genome's gene assignments is listed here.

## Genes
  dnaK (IG196_09625): molecular chaperone DnaK [K04043]
  groL (IG196_03980): chaperonin GroEL [K04077; EC 5.6.1.7]
  htpG (IG196_28570): molecular chaperone HtpG [K04079]

The pathway described above: Integrated stress response (ISR) signaling pathway - Variovorax sp. 38R
KEGG pathway vav04156
Class: Cellular Processes > Cell growth and death
